Phosphatidylethanolamine Biosynthesis PE(22:5(4Z,7Z,10Z,13Z,16Z)/22:1(13Z)) (SMP0150832, PW152501)

Organism: Bos taurus
Category: Metabolite Pathway / Metabolic
Propagated by homology from SMP0015772

Reactions among these elements:
1. Ethanolamine + Adenosine triphosphate => O-Phosphoethanolamine + Adenosine diphosphate + Hydrogen Ion; enzyme: Choline/ethanolamine kinase
2. Cytidine triphosphate + O-Phosphoethanolamine => Pyrophosphate + CDP-ethanolamine; enzyme: Ethanolamine-phosphate cytidylyltransferase (PCYT2)
3. CDP-ethanolamine + DG(22:5(4Z,7Z,10Z,13Z,16Z)/22:1(13Z)/0:0) => Cytidine monophosphate + PE(22:5(4Z,7Z,10Z,13Z,16Z)/22:1(13Z)); enzyme: Choline/ethanolaminephosphotransferase
4. PC(22:5(4Z,7Z,10Z,13Z,16Z)/22:1(13Z)) + L-Serine => Choline + PS(22:5(4Z,7Z,10Z,13Z,16Z)/22:1(13Z)); enzyme: Phosphatidylserine synthase
5. PS(22:5(4Z,7Z,10Z,13Z,16Z)/22:1(13Z)) => PE(22:5(4Z,7Z,10Z,13Z,16Z)/22:1(13Z)) + Carbon dioxide; enzyme: Phosphatidylserine decarboxylase

Proteins:
Ethanolamine-phosphate cytidylyltransferase (PCYT2, Q5EA75)

Metabolites:
Adenosine diphosphate; Adenosine triphosphate; Carbon dioxide; CDP-ethanolamine; Choline; Cytidine monophosphate; Cytidine triphosphate; DG(22:5(4Z,7Z,10Z,13Z,16Z)/22:1(13Z)/0:0); Ethanolamine; Hydrogen Ion; L-Serine; O-Phosphoethanolamine; PC(22:5(4Z,7Z,10Z,13Z,16Z)/22:1(13Z)); PE(22:5(4Z,7Z,10Z,13Z,16Z)/22:1(13Z)); Phosphatidylcholine; PS(22:5(4Z,7Z,10Z,13Z,16Z)/22:1(13Z)); Pyrophosphate

Summary:
Phosphatidylethanolamines (PE) are a class of phospholipids that incorporate a phosphoric acid headgroup into a diacylglycerol backbone. They are the second most abundant phospholipid in eukaryotic cell membranes, and contrary to phosphatidylcholine, it is concentrated with phosphatidylserine in the cell membrane's inner leaflet. In Homo sapiens, there exist two phosphatidylethanolamine biosynthesis pathways. In the visualization, all enzymes that are dark green in colour are membrane-localized. The first pathway synthesizes phosphatidylethanolamine from ethanolamine via the Kennedy pathway. First, the cytosol-localized enzyme choline/ethanolamine kinase catalyzes the conversion of choline into phosphocholine. Second, choline-phosphate cytidylyltransferase, localized to the endoplasmic reticulum membrane, catalyzes the conversion of phosphocholine to CDP-choline. Last, choline/ethanolaminephosphotransferase catalyzes phosphatidylcholine biosynthesis from CDP-choline. It requires either magnesium or manganese ions as cofactors. Phosphatidylethanolamine is also synthesized from phosphatidylserine at the mitochondrial inner membrane by phosphatidylserine decarboxylase. Phosphatidylserine, itself, is synthesized using a base-exchange reaction with phosphatidylcholine. This reaction is catalyzed by phosphatidylserine synthase which is located in the endoplasmic reticulum membrane.

References:
PMID 19393038, PMID 16305752, PMID 6859873